One subsystem of Salmonella_SEED_model (Waschina/gapseqEval), a genome-scale metabolic model of an organism or community that the file does not name: 6 reactions and 8 genes.
The model file names no subsystems; reactions are grouped by the subsystem or pathway that their identifiers have in BiGG, VMH, KEGG or MetaCyc, so a group may be only a fragment of its pathway.

1. ATP:acetate phosphotransferase, EC 2.7.2.1, 2.7.2.15
   ATP + Acetate ⇌ ADP + Acetylphosphate  (cytosol_0)
   Genes: (6666666.524383.peg.2377 or 6666666.524383.peg.3206) or 6666666.524383.peg.3206

2. acetyl CoA phosphate acetyltransferase, EC 2.3.1.8
   Phosphate + Acetyl-CoA ⇌ CoA + Acetylphosphate  (cytosol_0)
   Genes: 6666666.524383.peg.2378

3. acetyl phosphate sulfite S acetyltransferase acyl phosphate hydrolysing 2 oxoethyl forming, EC 2.3.3.15
   Phosphate + Sulfoacetaldehyde ⇌ Sulfite + Acetylphosphate  (cytosol_0)
   Genes: 6666666.524383.peg.340

4. L-arginine:taurine amidinotransferase, EC 2.1.4.1
   L-Arginine + Taurine ⇌ Ornithine + Taurocyamine  (cytosol_0)
   Genes: 6666666.524383.peg.2545 or 6666666.524383.peg.8

5. Taurine:2-oxoglutarate aminotransferase, EC 2.6.1.55
   2-Oxoglutarate + Taurine ⇌ L-Glutamate + Sulfoacetaldehyde  (cytosol_0)
   Genes: 6666666.524383.peg.3893

6. Taurine, 2-oxoglutarate:O2 oxidoreductase (sulfite-forming), EC 1.14.11.17
   O2 + 2-Oxoglutarate + Taurine → CO2 + Succinate + Sulfite + Aminoacetaldehyde  (cytosol_0)
   Genes: 6666666.524383.peg.375

Genes: 6666666.524383.peg.2377, 6666666.524383.peg.3206, 6666666.524383.peg.2545, 6666666.524383.peg.8, 6666666.524383.peg.2378, 6666666.524383.peg.3893, 6666666.524383.peg.340, 6666666.524383.peg.375

Subsystem: Taurine and hypotaurine metabolism